One subsystem of 158847.0 (lanl/friendlyNets), a genome-scale metabolic model of Megamonas hypermegale: 5 reactions and 6 genes.
The model file names no subsystems; reactions are grouped by the subsystem or pathway that their identifiers have in BiGG, VMH, KEGG or MetaCyc, so a group may be only a fragment of its pathway.

- Oxaloacetate + H+ -> CO2 + Pyruvate in the cytosol. oxaloacetate carboxy-lyase (pyruvate-forming) (EC 1.1.1.38, 1.1.1.40, 4.1.1.112), encoded by SNV03548.1 or SNV00108.1.
- NAD + D-Lactate <-> NADH + Pyruvate + H+ in the cytosol. (R)-Lactate:NAD+ oxidoreductase (EC 1.1.1.28), encoded by SNV00486.1.
- Acetylphosphate + H2O -> Phosphate + Acetate + H+ in the cytosol. Acetyl phosphate phosphohydrolase (EC 3.6.1.7), encoded by SNV03738.1.
- Acetyl-CoA + Formate -> CoA + Pyruvate in the cytosol. Acetyl-CoA:formate C-acetyltransferase (EC 2.3.1.54), encoded by SNU99876.1.
- (R)-S-Lactoylglutathione <-> GSH + 2-Oxopropanal in the cytosol. (R)-S-Lactoylglutathione methylglyoxal-lyase (isomerizing) (EC 4.4.1.5), encoded by SNV04850.1.

Genes: SNV03548.1, SNV00108.1, SNV00486.1, SNV03738.1, SNU99876.1, SNV04850.1

Subsystem: Pyruvate metabolism